Valine, leucine and isoleucine biosynthesis in Deinococcus soli (ex Cha et al. 2016)
Subsystem of KBase model GCF_001007995.1, a genome-scale metabolic model of Deinococcus soli (ex Cha et al. 2016). It holds 9 reactions and 6 genes.
The model file names no subsystems; reactions are grouped by the subsystem or pathway that their identifiers have in BiGG, VMH, KEGG or MetaCyc, so a group may be only a fragment of its pathway.

- H2O + Acetyl-CoA + 3-Methyl-2-oxobutanoate → CoA + H+ + 2-Isopropylmalate in the cytosol. acetyl-CoA:3-methyl-2-oxobutanoate C-acetyltransferase (thioester-hydrolysing, carboxymethyl-forming) (EC 2.3.3.13, 4.1.3.12), encoded by SY84_RS00640.
- 2-Isopropylmalate ⇌ H2O + 2-Isopropylmaleate in the cytosol. 2-Isopropylmalate hydro-lyase (EC 4.2.1.33), encoded by SY84_RS03195 or SY84_RS03215 or (SY84_RS03215 and SY84_RS03195).
- 3-Isopropylmalate ⇌ H2O + 2-Isopropylmaleate in the cytosol. 3-Isopropylmalate hydro-lyase (EC 4.2.1.33), encoded by SY84_RS03195 or SY84_RS03215 or (SY84_RS03215 and SY84_RS03195).
- 2-Aceto-2-hydroxybutanoate ⇌ (R)-3-Hydroxy-3-methyl-2-oxopentanoate in the cytosol. (S)-2-Aceto-2-hydroxybutanoate:NADP+ oxidoreductase (isomerizing) (EC 1.1.1.86, 5.4.99.3), encoded by SY84_RS01270.
- NADP + 2,3-Dihydroxy-3-methylvalerate ⇌ NADPH + H+ + (R)-3-Hydroxy-3-methyl-2-oxopentanoate in the cytosol. (R)-2,3-Dihydroxy-3-methylpentanoate:NADP+ oxidoreductase (isomerizing) (EC 1.1.1.86), encoded by SY84_RS01270.
- NAD + 3-Isopropylmalate ⇌ NADH + H+ + 2-isopropyl-3-oxosuccinate in the cytosol. 3-Isopropylmalate:NAD+ oxidoreductase (EC 1.1.1.85), encoded by SY84_RS03190.
- H2O + NAD + L-Isoleucine ⇌ NADH + NH3 + H+ + 3MOP in the cytosol. L-Isoleucine:NAD+ oxidoreductase(deaminating) (EC 1.4.1.9), encoded by SY84_RS09155.
- NADP + 2,3-Dihydroxy-isovalerate ⇌ NADPH + H+ + 2-Oxo-3-hydroxyisovalerate in the cytosol. (R)-2,3-Dihydroxy-3-methylbutanoate:NADP+ oxidoreductase (isomerizing) (EC 1.1.1.86), encoded by SY84_RS01270.
- 2,3-Dihydroxy-3-methylvalerate → H2O + 3MOP in the cytosol. (R)-2,3-Dihydroxy-3-methylpentanoate hydro-lyase (EC 4.2.1.9), no gene assigned.